Sedimentibacter.8_gf (freiburgermsu/MSCommunity): Biosynthesis of unsaturated fatty acids
Organism: an organism or community that the file does not name
3 reactions.
The model file names no subsystems; reactions are grouped by the subsystem or pathway that their identifiers have in BiGG, VMH, KEGG or MetaCyc, so a group may be only a fragment of its pathway.

1. rxn07573 (rxn07573_c0), EC 1.1.1.-
   3-Oxostearoyl-CoA + NADPH + H+ → NADP + 3-Hydroxystearoyl-CoA  (cytosol)

2. enoyl-coa hydratase (c18:0) (rxn07574_c0), EC 4.2.1.-
   3-Hydroxystearoyl-CoA → H2O + (2E)-Octadecenoyl-CoA  (cytosol)

3. rxn07575 (rxn07575_c0), EC 1.3.1.-, 1.3.1.38, 1.3.1.93
   (2E)-Octadecenoyl-CoA + NADPH → NADP + strcoa  (cytosol)